bin_024 (David-Lee86/min-com-choc): pentose phosphate pathway (oxidative branch) I
Organism: an organism or community that the file does not name
3 reactions and 3 genes.

1. D-Glucose-6-phosphate:NADP+ 1-oxoreductase (GLU6PDEHYDROG-RXN)
   D-glucopyranose 6-phosphate + NADP+ => 6-phospho D-glucono-1,5-lactone + NADPH + H+  (cytosol)

2. 6-Phospho-D-glucono-1,5-lactone lactonohydrolase (6PGLUCONOLACT-RXN)
   6-phospho D-glucono-1,5-lactone + H2O => H+ + D-gluconate 6-phosphate  (cytosol)
   Genes: bin_024_contig68_35234_35974_+

3. 6-Phospho-D-gluconate:NADP+ 2-oxidoreductase (decarboxylating) (RXN-9952)
   D-gluconate 6-phosphate + NADP+ => D-ribulose 5-phosphate + CO2 + NADPH  (cytosol)
   Genes: (bin_024_contig68_33887_34294_+) or (bin_024_contig68_33295_33837_+)